Tryptophan metabolism in Arabidopsis thaliana
Subsystem of Arabidopsis (sysbiolux/ISB705MetabolicNetworkModeling), a genome-scale metabolic model of Arabidopsis thaliana. It holds 21 reactions and 37 genes.
The model file names no subsystems; reactions are grouped by the subsystem or pathway that their identifiers have in BiGG, VMH, KEGG or MetaCyc, so a group may be only a fragment of its pathway.

reaction | equation | compartment | EC | gene rule | PMID
R01933_c: 2-oxoadipate dehydrogenase complex | NAD+ + CoA + 2-Oxoadipate <=> CO2 + NADH + Glutaryl-CoA | cytoplasm | - | LPD1 [AT3G16950] or AT4G16155 or AT4G26910 or AT5G55070 | -
R02173_c: Tryptamine:oxygen oxidoreductase(deaminating) | H2O2 + NH3 + Indole-3-acetaldehyde <=> H2O + Oxygen + Tryptamine | cytoplasm | - | (AT1G12000 and AT1G76550) or AT1G20950 or MEE51 [AT4G04040] | -
R08604_c: tryptamine,NADPH:oxygen oxidoreductase (N-hydroxylating) | Oxygen + NADPH + Tryptamine <=> H2O + NADP+ + N-Hydroxyl-tryptamine | cytoplasm | - | YUC3 [AT1G04610] | -
R08605_c: N-hydroxyl-tryptamine oxidoreductase | N-Hydroxyl-tryptamine <=> Indole-3-acetaldehyde oxime | cytoplasm | - | SPS2 [AT1G17050] | -
R04093_c: 3-Indoleacetaldoxime hydro-lyase | Indole-3-acetaldehyde oxime <=> H2O + 3-Indoleacetonitrile | cytoplasm | - | CYP71A13 [AT2G30770] | -
R03093_c: 3-Indoleacetonitrile aminohydrolase | NH3 + Indole-3-acetate <=> 2 H2O + 3-Indoleacetonitrile | cytoplasm | - | NIT2 [AT3G44300] or NIT3 [AT3G44320] or NIT4 [AT5G22300] | -
R04094_c: Thioglucoside glucohydrolase | H2O + Glucobrassicin <=> D-Glucose + H+ + Sulfate + Sulfur + 3-Indoleacetonitrile | cytoplasm | - | (BGLU28 [AT2G44460] and BGLU29 [AT2G44470]) or PEN2 [AT2G44490] | -
R08160_c: L-tryptophan,NADPH:oxygen oxidoreductase (N-hydroxylating, | Oxygen + NADPH + L-Tryptophan <=> H2O + H+ + CO2 + NADP+ + Indole-3-acetaldehyde oxime | cytoplasm | - | YUC3 [AT1G04610] | -
R02701_c: 5-Hydroxy-L-tryptophan decarboxy-lyase | 5-Hydroxy-L-tryptophan <=> CO2 + Serotonin | cytoplasm | - | AAS [AT2G20340] | -
R02912_c: serotonin O-methyltransferase | 5-Methyltetrahydrofolate + Serotonin <=> Tetrahydrofolate + 5-Methoxytryptamine | cytoplasm | - | AT1G50000 or PRMT1A [AT2G19670] or DIM1A [AT2G47420] or AT3G13180 or PRMT6 [AT3G20020] or AT3G27180 or PRMT7 [AT4G16570] or PRMT11 [AT4G29510] or AT5G57300 | -
R03955_c: 10-Formyltetrahydrofolate:L-methionyl-tRNA N-formyltransferase | 2 H+ + Xanthurenic acid <=> 8-Methoxykynurenate | cytoplasm | - | AT1G50000 or PRMT1A [AT2G19670] or DIM1A [AT2G47420] or AT3G13180 or PRMT6 [AT3G20020] or AT3G27180 or PRMT7 [AT4G16570] or PRMT11 [AT4G29510] | -
R04172_c: (S)-3-Hydroxydodecanoyl-CoA hydro-lyase | 3-Hydroxy-L-kynurenine <=> CO2 + 3-Hydroxykynurenamine | cytoplasm | - | AT4G09520 | -
R04903_c: 5-Hydroxyindoleacetaldehyde:NAD+ oxidoreductase | H2O + NAD+ + 5-Hydroxyindoleacetaldehyde <=> 2 H+ + NADH + 5-Hydroxyindoleacetate | cytoplasm | - | ALDH7B4 [AT1G54100] | -
R04906_c: (gibberellin-1),2-oxoglutarate:oxygen oxidoreductase | 7 H+ + 6 5-Hydroxyindoleacetate <=> 5 5-Hydroxyindoleacetylglycine | cytoplasm | - | - | -
R04910_c: 5-Hydroxyindoleacetaldehyde:NAD+ oxidoreductase | H+ + NADPH + 5-(3'-Carboxy-3'-oxopropenyl)-4,6-dihydroxypicolinate <=> NADP+ + 5-(3'-Carboxy-3'-oxopropyl)-4,6-dihydroxypicolinate | cytoplasm | - | AT1G74470 or AT1G75280 or CER10 [AT3G55360] or PRR2 [AT4G13660] | -
R08164_c: UDP-glucose:N-hydroxy-2-phenylethanethioamide | UDP + Indolylmethyl-desulfoglucosinolate <=> UDP-glucose + Indolylmethylthiohydroximate | cytoplasm | - | UGT74B1 [AT1G24100] | -
R08609_c: N-hydroxyl-tryptamine oxidoreductase | H+ + Indole <=> Indole-3-acetate | cytoplasm | - | SPS2 [AT1G17050] | -
R03097_c: caffeic aldehyde:3,4-dihydroxy-trans-cinnamate 3-O-methyltransferase | 2-Formaminobenzoylacetate <=> Oxygen + Indole-3-acetate | cytoplasm | - | - | -
R02670_c: 2-methylpropanoyl-CoA:(acceptor) 2,3-oxidoreductase | 2 Oxygen + 2 3-Hydroxyanthranilate <=> 2 H2O2 + Cinnavalininate | cytoplasm | - | CAT3 [AT1G20620] or CAT1 [AT1G20630] or CAT2 [AT4G35090] | -
R02671_c: 3-Hydroxyanthranilate O-methyltransferase | 3-Hydroxyanthranilate + Activated methyl group <=> 3-Methoxyanthranilate | cytoplasm | - | AT1G50000 or PRMT1A [AT2G19670] or DIM1A [AT2G47420] or AT3G13180 or PRMT6 [AT3G20020] or AT3G27180 or PRMT7 [AT4G16570] or PRMT11 [AT4G29510] or AT5G57300 | -
R00991_c: pyruvate:2-oxobutanoate acetaldehydetransferase (decarboxylating) | 2 H+ + Anthranilate <=> 2-Formaminobenzoylacetate | cytoplasm | - | - | -

Genes: LPD1, AT4G16155, AT4G26910, AT5G55070, AT1G12000, AT1G76550, AT1G20950, MEE51, AAS, AT1G50000, PRMT1A, DIM1A, AT3G13180, PRMT6, AT3G27180, PRMT7, PRMT11, AT5G57300, NIT2, NIT3, NIT4, CYP71A13, BGLU28, BGLU29, PEN2, AT4G09520, ALDH7B4, AT1G74470, AT1G75280, CER10, PRR2, YUC3, UGT74B1, SPS2, CAT3, CAT1, CAT2